Secondary Metabolites: Histidine Biosynthesis (SMP0464882)

Organism: Escherichia coli ED1a
Category: Metabolite Pathway / Metabolic
Propagated by homology from SMP0001000

Summary
Histidine biosynthesis starts with a product of PRPP biosynthesis pathway, phosphoribosyl pyrophosphate which interacts with a hydrogen ion through an ATP phosphoribosyltransferase resulting in an pyrophosphate and a phosphoribosyl-ATP. The phosphoribosyl-ATP interacts with water through a phosphoribosyl-AMP cyclohydrolase / phosphoribosyl-ATP pyrophosphatase resulting in the release of pyrophosphate, hydrogen ion and a phosphoribosyl-AMP. The same enzyme proceeds to interact with phosphoribosyl-AMP and water resulting in a 1-(5'-Phosphoribosyl)-5-amino-4-imidazolecarboxamide. The product is then isomerized by a N-(5'-phospho-L-ribosyl-formimino)-5-amino-1-(5'-phosphoribosyl)-4-imidazolecarboxamide isomerase resulting in a PhosphoribosylformiminoAICAR-phosphate, which reacts with L-glutamine through an imidazole glycerol phosphate synthase resulting in a L-glutamic acid, hydrogen ion, 5-aminoimidazole-4-carboxamide and a D-erythro-imidazole-glycerol-phosphate. D-erythro-imidazole-glycerol-phosphate reacts with a imidazoleglycerol-phosphate dehydratase / histidinol-phosphatase, dehydrating the compound and resulting in a imidazole acetol-phosphate. Next, imidazole acetol-phosphate reacts with L-glutamic acid through a histidinol-phosphate aminotransferase, releasing oxoglutaric acid and L-histidinol-phosphate. The latter compound interacts with water and a imidazoleglycerol-phosphate dehydratase / histidinol-phosphatase resulting in L-histidinol and phosphate. L-histidinol interacts with a NAD-driven histidinol dehydrogenase resulting in a Histidinal. Histidinal in turn reacts with water in a NAD driven histidinal dehydrogenase resulting in L-Histidine. L-Histidine then represses ATP phosphoribosyltransferase, regulation its own biosynthesis.

References
PMID 3062174, PMID 8201624, PMID 9097040, PMID 3018428, PMID 9278503, PMID 3007936, PMID 2999081, PMID 2194167